Phenylalanine and Tyrosine Branches from Chorismate in Ralstonia pseudosolanacearum GMI1000
Subsystem of Ralstonia solanacearum GMI1000 SEED model (ModelSEED/ProjectNotebooks), a genome-scale metabolic model of Ralstonia pseudosolanacearum GMI1000. It holds 6 reactions and 5 genes.

- 2-Oxoglutarate + L-Tyrosine <-> L-Glutamate + p-hydroxyphenylpyruvate in the cytosol. L-Tyrosine:2-oxoglutarate aminotransferase (EC 2.6.1.1), encoded by peg.2951 and peg.905.
- 2-Oxoglutarate + L-Phenylalanine <-> L-Glutamate + Phenylpyruvate in the cytosol. L-Phenylalanine:2-oxoglutarate aminotransferase (EC 2.6.1.1), encoded by peg.2951 and peg.905.
- Chorismate -> Prephenate in the cytosol. Chorismate pyruvatemutase (EC 5.4.99.5), encoded by (peg.3637) or (peg.904).
- NADP + Prephenate -> NADPH + CO2 + p-hydroxyphenylpyruvate in the cytosol. Prephenate:NADP+ oxidoreductase(decarboxylating) (EC 1.3.1.13), encoded by peg.906.
- Oxaloacetate + Pretyrosine <-> L-Aspartate + Prephenate in the cytosol. L-Aspartate:2-oxoglutarate aminotransferase (EC 2.6.1.57), encoded by peg.905.
- NAD + Prephenate -> NADH + CO2 + p-hydroxyphenylpyruvate in the cytosol. Prephenate:NAD+ oxidoreductase(decarboxylating) (EC 1.3.1.12), encoded by peg.906.